AGORA2 Clostridium difficile CD196, a genome-scale metabolic model of Clostridium difficile CD196: subsystems with one or two reactions

Beta-alanine metabolism
1. Aminobutyraldehyde Dehydrogenase (ABUTD), EC 1.2.1.-, 1.2.1.19, 1.2.1.3
   4-Aminobutanal + Water + Nicotinamide adenine dinucleotide → 4-Aminobutanoate + 2 proton + Nicotinamide adenine dinucleotide - reduced  (cytosol)
   Genes: 645462.11.peg.2199
2. 4-Aminobutyraldehyde:nad[c]+ oxidoreductase (ABUTR), EC 1.2.1.3
   4-Aminobutanal + Water + Nicotinamide adenine dinucleotide phosphate ⇌ 4-Aminobutanoate + 2 proton + Nicotinamide adenine dinucleotide phosphate - reduced  (cytosol)
   Genes: 645462.11.peg.2199

Phosphonate and phosphinate metabolism
1. 2 aminoethylphosphonate pyruvate transaminase (AEPPT), EC 2.6.1.37
   (2-Aminoethyl)phosphonate + Pyruvate → L-alanine + Phosphonoacetaldehyde  (cytosol)
   Genes: 645462.11.peg.2857

Nucleotide sugar metabolism
1. Glucose-1-Phosphate Thymidylyltransferase (G1PTT), EC 2.7.7.24
   dTTP + D-Glucose 1-phosphate + proton → dTDP-glucose(2-) + Diphosphate  (cytosol)
   Genes: 645462.11.peg.242
2. DTDPglucose 4, 6-Dehydratase (TDPGDH), EC 4.2.1.46
   dTDP-glucose(2-) → dTDP-4-dehydro-6-deoxy-alpha-D-glucose(2-) + Water  (cytosol)
   Genes: 645462.11.peg.244

tRNA Charging
1. glutamyl-tRNA reductase (GLUTRR), EC 1.2.1.70
   L-Glutamyl-tRNA(Glu) + proton + Nicotinamide adenine dinucleotide phosphate - reduced → L-Glutamate 1-semialdehyde + Nicotinamide adenine dinucleotide phosphate + tRNA (Glu)  (cytosol)
2. Glutamyl-tRNA synthetase (GLUTRS), EC 6.1.1.17
   ATP + L-glutamate + tRNA (Glu) → AMP + L-Glutamyl-tRNA(Glu) + Diphosphate  (cytosol)
   Genes: 645462.11.peg.53

Tetrahydrobiopterin metabolism
1. GTP Cyclohydrolase I (GTPCI), EC 3.5.4.16
   GTP + Water → 7,8-dihydroneopterin 3-triphosphate(4-) + Formate + proton  (cytosol)
   Genes: 645462.3.1371_1.peg

Miscellaneous
1. Carboxylic Acid Dissociation (H2CO3D), EC 4.2.1.1
   Carbon dioxide + Water ⇌ proton + Bicarbonate  (cytosol)
   Genes: 645462.11.peg.2207

Biosynthesis of siderophore group nonribosomal peptides
1. isochorismatase (ICHORT), EC 3.3.2.1
   Water + Isochorismate → 2,3-Dihydro-2,3-dihydroxybenzoate + Pyruvate  (cytosol)
   Genes: 645462.11.peg.1356
2. Isochorismate pyruvate-lyase (salicylate-forming) (SALCS2), EC 4.1.99.-
   Isochorismate → Pyruvate + Salicylic acid, o-Hydroxybenzoic acid  (cytosol)
   Genes: 645462.11.peg.299

Benzoate degradation
1. muconate cycloisomerase (MUCCYCI), EC 5.5.1.1
   cis,cis-Muconate + proton ⇌ mucolactone  (cytosol)
   Genes: 645462.11.peg.1316
2. 3-oxoadipate enol-lactone hydrolase (OXOAEL), EC 3.1.1.24
   5-Oxo-4,5-dihydrofuran-2-acetate + Water → 3-Oxoadipate + proton  (cytosol)
   Genes: 645462.11.peg.609

Naphthalene degradation
1. Spore photoproduct lyase (EC 4.1.99.-) (NP2MSUCCS)
   2-Methylnaphthalene + Fumarate → Naphthyl-2-methyl-succinic acid  (cytosol)
   Genes: 645462.11.peg.299

Nitrogen metabolism
1. nitrate reductase NADH (NTRARx), EC 1.7.1.1
   proton + Nicotinamide adenine dinucleotide - reduced + Nitrate → Water + Nicotinamide adenine dinucleotide + Nitrite  (cytosol)
   Genes: 645462.3.191_35.peg or 645462.3.192_36.peg
2. nitrate reductase NADPH (NTRARy), EC 1.7.1.3
   proton + Nicotinamide adenine dinucleotide phosphate - reduced + Nitrate → Water + Nicotinamide adenine dinucleotide phosphate + Nitrite  (cytosol)
   Genes: 645462.3.191_35.peg or 645462.3.192_36.peg

Oxidative phosphorylation
1. Inorganic Diphosphatase (PPA), EC 3.6.1.1
   Water + Diphosphate → proton + 2 hydrogenphosphate  (cytosol)
   Genes: 645462.11.peg.367

Lipoate metabolism
1. RE1944 (RE1944C), EC 2.3.1.65
   ATP + Lipoate ⇌ lipoyl-AMP(1-) + Diphosphate  (cytosol)
   Genes: 645462.11.peg.722 or 645462.11.peg.48 or 645462.11.peg.1669

Selenoamino acid metabolism
1. Selenophosphate Synthase (SELNPS), EC 2.7.9.3
   ATP + Water + Selenide → AMP + hydrogenphosphate + Selenophosphate  (cytosol)
   Genes: 645462.11.peg.2491 or 645462.11.peg.2490

Lipopolysaccharide biosynthesis
1. dTDP-4-dehydrorhamnose reductase, reversible (TDPDRRr), EC 1.1.1.133
   dTDP-4-dehydro-6-deoxy-L-mannose(2-) + proton + Nicotinamide adenine dinucleotide phosphate - reduced ⇌ dTDP-L-rhamnose + Nicotinamide adenine dinucleotide phosphate  (cytosol)
   Genes: 645462.11.peg.241

ROS detoxification
1. hydrogen peroxide reductase (thioredoxin) (THIORDXi), EC 1.11.1.7
   Hydrogen peroxide + Reduced thioredoxin → 2 Water + Oxidized thioredoxin  (cytosol)
   Genes: 645462.11.peg.2336 or 645462.11.peg.2986 or 645462.11.peg.1709

Others
1. Peptide-methionine thioredoxin-disulfide S-oxidoreductase (TRDOXOX)
   Water + Peptide-L-methionine + Oxidized thioredoxin ⇌ Peptide-L-methionine (R)-S-oxide + Reduced thioredoxin  (cytosol)
   Genes: 645462.11.peg.2157

Unassigned
1. ATP:(R)-Glycerate 3-Phosphotransferase Ec:2.7.1.31 (r0339)
   ATP + D-glycerate → 3-Phospho-D-glycerate + ADP + proton  (cytosol)
   Genes: 645462.11.peg.3043